rc_C_griseus (natJimenez/eukaryo_methods): genome-scale metabolic model of an organism or community that the file does not name
File rc_C_griseus.xml in the GitHub repository natJimenez/eukaryo_methods.

The model has 3349 reactions, 3717 metabolites and 2054 genes. Metabolites by compartment: system 3717.
The model file names no subsystems; reactions are grouped by the subsystem or pathway that their identifiers have in BiGG, VMH, KEGG or MetaCyc, so a group may be only a fragment of its pathway.

Subsystems (reactions, genes):
- Reactions with no subsystem: 1450, 1250
- Steroid hormone biosynthesis: 112, 40
- Purine metabolism: 89, 102
- Metabolism of xenobiotics by cytochrome P450: 80, 41
- Pyrimidine metabolism: 57, 65
- Glycosphingolipid biosynthesis - lacto and neolacto series: 47, 32
- Glycerophospholipid metabolism: 43, 71
- Tyrosine metabolism: 41, 44
- Arginine and proline metabolism: 41, 55
- Primary bile acid biosynthesis: 39, 26
- Arachidonic acid metabolism: 37, 37
- Tryptophan metabolism: 36, 43
- Glycine, serine and threonine metabolism: 35, 41
- Fatty acid biosynthesis: 35, 11
- Glycolysis / Gluconeogenesis: 34, 65
- Sphingolipid metabolism: 33, 63
- Drug metabolism - cytochrome P450: 33, 42
- Inositol phosphate metabolism: 32, 61
- Valine, leucine and isoleucine degradation: 32, 40
- N-Glycan biosynthesis: 30, 44
- Fatty acid elongation: 30, 30
- Steroid biosynthesis: 28, 23
- Cysteine and methionine metabolism: 28, 48
- Alanine, aspartate and glutamate metabolism: 27, 40
- Glycosphingolipid biosynthesis - ganglio series: 27, 23
- Nicotinate and nicotinamide metabolism: 25, 31
- Glutathione metabolism: 25, 45
- Biosynthesis of unsaturated fatty acids: 25, 33
- Galactose metabolism: 25, 36
- Aminoacyl-tRNA biosynthesis: 23, 35
- Retinol metabolism: 23, 39
- Drug metabolism - other enzymes: 23, 36
- Glycerolipid metabolism: 20, 51
- Fructose and mannose metabolism: 20, 40
- One carbon pool by folate: 19, 14
- Porphyrin and chlorophyll metabolism: 19, 17
- Lysine degradation: 19, 22
- Amino sugar and nucleotide sugar metabolism: 18, 28
- Pentose phosphate pathway: 18, 27
- Pentose and glucuronate interconversions: 17, 30
- Citrate cycle (TCA cycle): 17, 33
- Histidine metabolism: 17, 26
- Ether lipid metabolism: 17, 26
- Folate biosynthesis: 16, 12
- Fatty Acid Degradation: 15, 37
- Starch and sucrose metabolism: 15, 26
- Glycosaminoglycan degradation: 15, 19
- Terpenoid backbone biosynthesis: 14, 21
- Phenylalanine metabolism: 14, 27
- Vitamin B6 metabolism: 14, 14
- Ubiquinone and other terpenoid-quinone biosynthesis: 14, 11
- Selenocompound metabolism: 13, 15
- Other types of O-glycan biosynthesis: 13, 28
- Pyruvate metabolism: 12, 25
- Ascorbate and aldarate metabolism: 11, 17
- beta-Alanine metabolism: 11, 21
- Chloroalkane and chloroalkene degradation: 11, 7
- Betalain biosynthesis: 11, 0
- Glyoxylate and dicarboxylate metabolism: 10, 16
- Pantothenate and CoA biosynthesis: 10, 13
- Chlorocyclohexane and chlorobenzene degradation: 10, 2
- alpha-Linolenic acid metabolism: 10, 11
- Glycosphingolipid biosynthesis - globo series: 10, 15
- Mucin type O-Glycan biosynthesis: 10, 17
- Caffeine metabolism: 9, 15
- Glycosaminoglycan biosynthesis - chondroitin sulfate / dermatan sulfate: 8, 17
- Propanoate metabolism: 8, 24
- Phenylpropanoid biosynthesis: 8, 7
- Cyanoamino acid metabolism: 8, 8
- Glycosylphosphatidylinositol (GPI)-anchor biosynthesis: 8, 15
- Isoquinoline alkaloid biosynthesis: 6, 5
- Methane metabolism: 6, 13
- Riboflavin metabolism: 5, 11
- Streptomycin biosynthesis: 5, 13
- Thiamine metabolism: 5, 11
- Nitrogen metabolism: 5, 3
- Aminobenzoate degradation: 5, 4
- Indole alkaloid biosynthesis: 5, 0
- Glycosaminoglycan biosynthesis - heparan sulfate / heparin: 5, 5
- Various types of N-glycan biosynthesis: 5, 6
- Monoterpenoid biosynthesis: 4, 10
- Sulfur metabolism: 4, 5
- Synthesis and degradation of ketone bodies: 4, 10
- inositol diphosphates biosynthesis: 4, 5
- Carotenoid biosynthesis: 4, 6
- arachidonate metabolites biosynthesis: 4, 6
- Linoleic acid metabolism: 4, 2
- Tropane, piperidine and pyridine alkaloid biosynthesis: 4, 2
- Phosphonate and phosphinate metabolism: 4, 6
- Butanoate metabolism: 3, 4
- superpathway of glycosphingolipids biosynthesis: 3, 6
- Taurine and hypotaurine metabolism: 3, 5
- Carbon fixation in photosynthetic organisms: 3, 8
- Lipoic acid metabolism: 3, 2
- spermine and spermidine degradation I: 3, 3
- Valine, leucine and isoleucine biosynthesis: 3, 1
- Sesquiterpenoid and triterpenoid biosynthesis: 3, 1
- Flavonoid biosynthesis: 2, 6
- molybdenum cofactor biosynthesis: 2, 1
- D-Glutamine and D-glutamate metabolism: 2, 2
- Lysine biosynthesis: 2, 2
- Caprolactam degradation: 2, 3
- Limonene and pinene degradation: 2, 2
- Geraniol degradation: 2, 3
- Glucosinolate biosynthesis: 2, 2
- Toluene degradation: 2, 1
- L-tryptophan degradation XI (mammalian, via kynurenine): 2, 0
- D-Arginine and D-ornithine metabolism: 2, 1
- Naphthalene degradation: 2, 2
- Nitrotoluene degradation: 2, 2
- Fluorobenzoate degradation: 2, 1
- Insect hormone biosynthesis: 2, 3
- Biotin metabolism: 2, 1
- Aflatoxin biosynthesis: 2, 1
- C5-Branched dibasic acid metabolism: 1, 1
- L-leucine degradation III: 1, 3
- L-cysteine degradation III: 1, 1
- backdoor pathway of androgen biosynthesis: 1, 2
- arsenate detoxification I (glutaredoxin): 1, 1
- superpathway of chorismate metabolism: 1, 1
- terminal O-glycans residues modification (via type 2 precursor disaccharide): 1, 2
- procollagen hydroxylation and glycosylation: 1, 0
- erythro-tetrahydrobiopterin biosynthesis I: 1, 1
- superoxide radicals degradation: 1, 3
- tetrahydropteridine recycling: 1, 1
- L-asparagine degradation III (mammalian): 1, 1
- formaldehyde oxidation II (glutathione-dependent): 1, 4
- Atrazine degradation: 1, 1
- sphingosine and sphingosine-1-phosphate metabolism: 1, 1
- iron reduction and absorption: 1, 1
- NADPH repair (eukaryotes): 1, 1
- Benzoate degradation: 1, 1
- superpathway of cytosolic glycolysis (plants), pyruvate dehydrogenase and TCA cycle: 1, 7
- Carbon fixation pathways in prokaryotes: 1, 3
- NADH repair: 1, 1
- anandamide degradation: 1, 1
- beta-alanine biosynthesis II: 1, 2
- Clavulanic acid biosynthesis: 1, 1
- superpathway of ergosterol biosynthesis I: 1, 1
- L-valine degradation I: 1, 2
- L-isoleucine degradation I: 1, 2
- pyruvate fermentation to acetate and lactate I: 1, 5
- L-leucine degradation I: 1, 2
- L-cysteine biosynthesis III (from L-homocysteine): 1, 1
- carotenoid cleavage: 1, 1
- pentose phosphate pathway (oxidative branch) I: 1, 1
- Zeatin biosynthesis: 1, 1
- Styrene degradation: 1, 1
- aminopropanol phosphate biosynthesis II: 1, 0
- alliin metabolism: 1, 0
- gluconeogenesis III: 1, 3
- 1,2-propanediol biosynthesis from lactate (engineered): 1, 7
- unsaturated, even numbered fatty acid beta-oxidation: 1, 3
- glycolysis V (Pyrococcus): 1, 1
- Biosynthesis of ansamycins: 1, 2
- Penicillin and cephalosporin biosynthesis: 1, 1
- Flavone and flavonol biosynthesis: 1, 1
- lipoxin biosynthesis: 1, 2
- Cutin, suberine and wax biosynthesis: 1, 2
- Rapoport-Luebering glycolytic shunt: 1, 1
- Biosynthesis of type II polyketide products: 1, 0
- echinatin biosynthesis: 1, 0
- (+)-camphor degradation: 1, 0